Mismatch repair - Bacillus sp. WP8
KEGG pathway bacw03430
Organism: Bacillus sp. WP8 (Prokaryotes > Bacteria > Bacilli > Bacillus)
Genes are placed on KEGG's reference pathway by orthology. The organism may not use every step.
Class: Genetic Information Processing > Replication and repair

Genes
QR42_08265: DNA mismatch repair protein MutS [K03555]
QR42_12700: recombination and DNA strand exchange inhibitor protein [K07456]
QR42_08270: DNA mismatch repair protein MutL [K03572]
QR42_03350: ATP-dependent DNA helicase PcrA [K03657; EC 5.6.2.4]
QR42_05735: ATP-dependent DNA helicase Rep [K03657; EC 5.6.2.4]
QR42_10930: exodeoxyribonuclease VII large subunit [K03601; EC 3.1.11.6]
QR42_10925: exodeoxyribonuclease VII small subunit [K03602; EC 3.1.11.6]
QR42_12165: recombinase RecJ [K07462; EC 3.1.-.-]
QR42_18605: single-stranded DNA-binding protein [K03111]
dnaE (QR42_12940): DNA polymerase III DnaE [K02337; EC 2.7.7.7]
polC (QR42_07945): DNA polymerase III PolC [K03763; EC 2.7.7.7]
QR42_00010: DNA polymerase III subunit beta [K02338; EC 2.7.7.7]
QR42_00135: DNA polymerase III subunit gamma/tau [K02343; EC 2.7.7.7]
QR42_11550: DNA polymerase III subunit delta [K02340; EC 2.7.7.7]
QR42_00220: DNA polymerase III subunit delta' [K02341; EC 2.7.7.7]
ligA (QR42_03355): NAD-dependent DNA ligase LigA [K01972; EC 6.5.1.2]
